A KEGG organism pathway
Organism: Agrococcus sp. Marseille-Q4369 (Prokaryotes > Bacteria > Actinomycetota > Agrococcus)
The steps and any description are KEGG's general ones. This genome's genes are matched to them by orthology.

Genes
* JSQ78_04915: undecaprenyl/decaprenyl-phosphate alpha-N-acetylglucosaminyl 1-phosphate transferase [K02851; EC 2.7.8.33, 2.7.8.35]
* cysE (JSQ78_04935): serine O-acetyltransferase [K00640; EC 2.3.1.30]
* JSQ78_00700: glycosyl transferase [K13658; EC 2.4.1.251]

Name of this pathway: Exopolysaccharide biosynthesis - Agrococcus sp. Marseille-Q4369
KEGG pathway agro00543
Class: Metabolism > Glycan biosynthesis and metabolism
